One subsystem of GCA_001314995.1 (dienerlab/2026_strain_course), a genome-scale metabolic model of an organism or community that the file does not name: 20 reactions and 6 genes.

- Pyruvate + H+ + TPP -> CO2 + 2-Hydroxyethyl-ThPP in the cytosol. pyruvate:thiamin diphosphate acetaldehydetransferase (decarboxylating) (EC 2.2.1.6), encoded by CP012938_1_1851 or CP012938_1_2086. KEGG R00014; MetaNetX MNXR102428.
- NAD + Ethanol <-> H+ + NADH + Acetaldehyde in the cytosol. Ethanol:NAD+ oxidoreductase (EC 1.1.1.1), encoded by CP012938_1_3824. KEGG R00754; MetaNetX MNXR95725.
- NAD + Glycerol <-> H+ + NADH + D-Glyceraldehyde in the cytosol. Glycerol:NAD+ oxidoreductase (EC 1.1.1.21), encoded by CP012938_1_10 or CP012938_1_1422 or CP012938_1_2679 or CP012938_1_3824. KEGG R01036; MetaNetX MNXR95709.
- NAD + Retinol <-> H+ + NADH + Retinal in the cytosol. Retinol:NAD+ oxidoreductase (EC 1.1.1.1), encoded by CP012938_1_3824. KEGG R02124; MetaNetX MNXR103439.
- NADH + Mevaldate -> NAD + Mevalonic acid in the cytosol. (R)-Mevalonate:NAD+ oxidoreductase (EC 1.1.1.1), encoded by CP012938_1_3824. KEGG R02246; MetaNetX MNXR107403.
- H+ + NADH + Propanal <-> NAD + Optal in the cytosol. Propane-1,3-diol:NAD+ 1-oxidoreductase (EC 1.1.1.1), encoded by CP012938_1_3824. KEGG R02377; MetaNetX MNXR95727.
- NAD + 2-phenylethanol <-> H+ + NADH + alpha-Tolualdehyde in the cytosol. Phenylethylalcohol:NAD+ oxidoreductase (EC 1.1.1.1), encoded by CP012938_1_3824. KEGG R02611; MetaNetX MNXR95722.
- NAD + Tyrosol <-> H+ + NADH + 4-Hydroxyphenylacetaldehyde in the cytosol. 4-Hydroxyphenylethanol:NAD+ oxidoreductase (EC 1.1.1.1), encoded by CP012938_1_3824. KEGG R04304; MetaNetX MNXR108795.
- NAD + 5beta-Cholestane-3alpha,7alpha,26-triol <-> H+ + NADH + 3alpha,7alpha-Dihydroxy-5beta-cholestan-26-al in the cytosol. rxn03282 (EC 1.1.1.1), encoded by CP012938_1_3824. KEGG R04805; MetaNetX MNXR109129.
- NAD + 3,4-Dihydroxyphenylethyleneglycol <-> H+ + NADH + 3,4-Dihydroxymandelaldehyde in the cytosol. 3,4-Dihydroxyphenylethyleneglycol:NAD+ oxidoreductase (EC 1.1.1.1), encoded by CP012938_1_3824. KEGG R04880; MetaNetX MNXR94833.
- NAD + Isoamyl alcohol <-> H+ + NADH + 3-Methylbutanal in the cytosol. 3-Methylbutanol:NAD(P) oxidoreductase (EC 1.1.1.1), encoded by CP012938_1_3824. MetaNetX MNXR95720.
- NAD + 1-Naphthalenemethanol <-> H+ + NADH + 1-Naphthaldehyde in the cytosol. 1-hydroxymethylnaphthalene:NAD+ oxidoreductase (EC 1.1.1.1), encoded by CP012938_1_3824. KEGG R06917; MetaNetX MNXR110642.
- NAD + (2-Naphthyl)methanol <-> H+ + NADH + 2-Naphthaldehyde in the cytosol. (2-naphthyl)methanol:NAD+ oxidoreductase (EC 1.1.1.1), encoded by CP012938_1_3824. KEGG R06927; MetaNetX MNXR110652.
- H+ + NADH + Chloral hydrate -> H2O + NAD + Trichloroethanol in the cytosol. Trichloroethanol:NAD+ oxidoreductase (EC 1.1.1.1), encoded by CP012938_1_3824. KEGG R07105; MetaNetX MNXR110813.
- H+ + NADH + Aldophosphamide <-> NAD + Alcophosphamide in the cytosol. alcophosphamide:NAD+ oxidoreductase (EC 1.1.1.1), encoded by CP012938_1_3824. KEGG R08281; MetaNetX MNXR111836.
- NAD + 2-Phenyl-1,3-propanediol monocarbamate <-> H+ + NADH + 3-Carbamoyl-2-phenylpropionaldehyde in the cytosol. 2-phenyl-1,3-propanediol monocarbamate:NAD+ oxidoreductase (EC 1.1.1.1), encoded by CP012938_1_3824. KEGG R08306; MetaNetX MNXR111858.
- NAD + 4-Hydroxy-5-phenyltetrahydro-1,3-oxazin-2-one <-> H+ + NADH + 5-Phenyl-1,3-oxazinane-2,4-dione in the cytosol. 4-hydroxy-5-phenyltetrahydro-1,3-oxazin-2-one:NAD+ oxidoreductase (EC 1.1.1.1), encoded by CP012938_1_3824. KEGG R08310; MetaNetX MNXR111862.
- H+ + 4MOP -> CO2 + 3-Methylbutanal in the cytosol. 4-Methyl-2-oxopentanoate decarboxylase (EC 4.1.1.72), no gene assigned. MetaNetX MNXR95033.
- NAD + trans-3-Chloro-2-propene-1-ol <-> H+ + NADH + 3-Chloroallyl aldehyde in the cytosol. trans-3-Chloro-2-propene-1-ol:NAD+ oxidoreductase (EC 1.1.1.1), encoded by CP012938_1_3824. KEGG R05233; MetaNetX MNXR109409.
- NAD + cis-3-Chloro-2-propene-1-ol <-> H+ + NADH + cis-3-Chloroallyl aldehyde in the cytosol. cis-3-Chloro-2-propene-1-ol:NAD+ oxidoreductase (EC 1.1.1.1), encoded by CP012938_1_3824. KEGG R05234; MetaNetX MNXR109410.

Subsystem: pyruvate fermentation to ethanol II